Gut microbiome atlas model msp_0003: Phenylalanine metabolism
Organism: Bacteroides cellulosilyticus (metagenomic species pangenome msp_0003)
13 reactions.
The model file names no subsystems; reactions are grouped by the subsystem or pathway that their identifiers have in BiGG, VMH, KEGG or MetaCyc, so a group may be only a fragment of its pathway.

reaction | equation | compartment | EC | gene rule | PMID
rxn00171: acetaldehyde:NAD+ oxidoreductase (CoA-acetylating) | NAD + CoA + Acetaldehyde → NADH + Acetyl-CoA + H+ | cytosol | 1.2.1.10 | - | -
rxn00493: L-Phenylalanine:2-oxoglutarate aminotransferase | 2-Oxoglutarate + L-Phenylalanine ⇌ L-Glutamate + Phenylpyruvate | cytosol | 2.6.1.1, 2.6.1.1, 2.6.1.9, 2.6.1.5, 2.6.1.57, 2.6.1.58, 2.6.1.9 | - | -
rxn00999: Phenylpyruvate:oxygen oxidoreductase (hydroxylating,decarboxylating) | O2 + Phenylpyruvate → CO2 + 2-Hydroxyphenylacetate | cytosol | 1.13.11.27 | - | -
rxn00540: 4-hydroxy-2-oxopentanoate pyruvate-lyase | Pyruvate + Acetaldehyde ⇌ 4-Hydroxy-2-oxovalerate | cytosol | 4.1.3.39 | - | -
rxn01037: N-Benzoylglycine amidohydrolase | H2O + Hippurate ⇌ Glycine + Benzoate | cytosol | 3.5.1.32 | - | -
rxn01426: S-Adenosyl-L-methionine:caffeoyl-CoA 3-O-methyltransferase | S-Adenosyl-L-methionine + Caffeoyl-CoA → S-Adenosyl-homocysteine + H+ + Feruloyl-CoA | cytosol | 2.1.1.104 | - | -
rxn01610: Phenylpropanoate:NAD+ delta2-oxidoreductase | NADH + H+ + (E)-Cinnamate → NAD + Phenylpropanoate | cytosol | 1.3.1.31 | - | -
rxn04597: 3-phenylpropanoate,NADH:oxygen oxidoreductase (2,3-hydroxylating) | NADH + O2 + H+ + Phenylpropanoate → NAD + cis-3-(3-carboxyethyl)-3,5-cyclohexadiene-1,2-diol | cytosol | 1.14.12.19, 1.14.12.- | - | -
rxn01843: 2-phenylacetamide amidohydrolase | H2O + H+ + 2-Phenylacetamide ⇌ NH3 + PACT | cytosol | 3.5.1.4 | - | -
rxn01842: Phenylacetate:CoA ligase | ATP + CoA + PACT → PPi + AMP + Phenylacetyl-CoA | cytosol | 6.2.1.30 | - | -
rxn01902: Phenylethylalcohol:NAD+ oxidoreductase | NADH + H+ + alpha-Tolualdehyde → NAD + 2-phenylethanol | cytosol | 1.1.1.90 | - | -
rxn04598: trans-Cinnamate,NADH:oxygen oxidoreductase (2,3-hydroxylating) | NADH + O2 + H+ + (E)-Cinnamate → NAD + cis-3-(3-Carboxyethenyl)-3,5-cyclohexadiene-1,2-diol | cytosol | 1.14.12.19, 1.14.12.- | - | -
rxn04751: (3S)-3-hydroxyacyl-CoA hydro-lyase | H2O + 5-Carboxy-2-pentenoyl-CoA → (3S)-3-Hydroxyadipyl-CoA | cytosol | 4.2.1.17 | - | -